De Novo Triacylglycerol Biosynthesis TG(21:0/a-13:0/i-20:0) (SMP0109620, PW110663)

Organism: Bos taurus
Category: Metabolic
Propagated by homology from PW036445

Description
A triglyceride (TG, triacylglycerol, TAG, or triacylglyceride) is an ester derived from glycerol and three fatty acids. Triglycerides are the main constituents of body fat in humans and other animals, as well as vegetable fat. They are also present in the blood to enable the bidirectional transference of adipose fat and blood glucose from the liver, and are a major component of human skin oils (Wikipedia). De novo biosynthesis of triglycerides is also known as the phosphatidic acid pathway, and it is mainly associated with the liver and adipose tissue. All membrane-localized enzymes are coloured dark green in the image. First, dihydroxyacetone phosphate (or glycerone phosphate) from glycolysis is used by the cytosolic enzyme glycerol-3-phosphate dehydrogenase [NAD(+)] to synthesize sn-glycerol 3-phosphate. Second, the mitochondrial outer membrane enzyme glycerol-3-phosphate acyltransferase esterifies an acyl-group to the sn-1 position of sn-glycerol 3-phosphate to form 1-acyl-sn-glycerol 3-phosphate (lysophosphatidic acid or LPA). The next three steps are localized to the endoplasmic reticulum membrane. The enzyme 1-acyl-sn-glycerol-3-phosphate acyltransferase converts LPA into phosphatidic acid (1,2-diacyl-sn-glycerol 3-phosphate) by esterifying an acyl-group to the sn-2 position of the glycerol backbone. Next, magnesium-dependent phosphatidate phosphatase catalyzes the conversion of phosphatidic acid into diacylglycerol. Last, the enzyme diacylglycerol O-acyltransferase synthesizes triacylglycerol from diacylglycerol and a fatty acyl-CoA.

Proteins
Glycerol-3-phosphate dehydrogenase [NAD(+)], cytoplasmic (GPD1, Q5EA88); Dihydroxyacetone phosphate acyltransferase (GNPAT, A4IF87); Lipin 1 (LPIN1, E1BPE8); Diacylglycerol O-acyltransferase 1 (DGAT1, Q8MK44); 1-acyl-sn-glycerol-3-phosphate acyltransferase alpha (AGPAT1, Q95JH2)

Metabolites
Anteisotridecanoyl-CoA; Coenzyme A; DG(21:0/a-13:0/0:0); Dihydroxyacetone phosphate; Glycerol 3-phosphate; Heneicosanoyl-CoA; Hydrogen Ion; Isoeicosanoyl-CoA; LPA(21:0/0:0); NAD; NADH; PA(21:0/a-13:0); Phosphate; TG(21:0/a-13:0/i-20:0); Water

Steps
1. NADH + Dihydroxyacetone phosphate + Hydrogen Ion => NAD + Glycerol 3-phosphate; enzyme: Glycerol-3-phosphate dehydrogenase [NAD(+)], cytoplasmic (GPD1)
2. Heneicosanoyl-CoA + Glycerol 3-phosphate => Coenzyme A + LPA(21:0/0:0); enzyme: Dihydroxyacetone phosphate acyltransferase (GNPAT)
3. Transport: LPA(21:0/0:0) [Mitochondrial Outer Membrane] => LPA(21:0/0:0) [Endoplasmic Reticulum Membrane]
4. Anteisotridecanoyl-CoA + LPA(21:0/0:0) => Coenzyme A + PA(21:0/a-13:0); enzyme: 1-acyl-sn-glycerol-3-phosphate acyltransferase alpha (AGPAT1)
5. Water + PA(21:0/a-13:0) => DG(21:0/a-13:0/0:0) + Phosphate; enzyme: Lipin 1 (LPIN1)
6. DG(21:0/a-13:0/0:0) + Isoeicosanoyl-CoA => TG(21:0/a-13:0/i-20:0) + Coenzyme A; enzyme: Diacylglycerol O-acyltransferase 1 (DGAT1)

Linked pathways
Glycolysis via Dihydroxyacetone phosphate

References
PMID 8944226